A KEGG organism pathway
Organism: Burkholderia sp. JP2-270 (Prokaryotes > Bacteria > Betaproteobacteria > Burkholderia)
Projected from a reference pathway through KEGG orthologs, so not all of it need apply to this organism.

Reaction sequence 1
Step 1: Anthranilate => Catechol. Anthranilate + Oxygen + NADH + H+ <=> Catechol + Ammonia + CO2 + NAD+ (R00823, EC 1.14.12.1). Catalysed by anthranilate 1,2-dioxygenase large subunit: DM992_29670; anthranilate 1,2-dioxygenase small subunit: DM992_29675; anthranilate 1,2-dioxygenase ferredoxin component: DM992_29680; anthranilate 1,2-dioxygenase ferredoxin reductase component: DM992_29685. Alternatively: Anthranilate + Oxygen + NADPH + H+ <=> Catechol + Ammonia + CO2 + NADP+ (R00825, EC 1.14.12.1). Catalysed by anthranilate 1,2-dioxygenase large subunit: DM992_29670; anthranilate 1,2-dioxygenase small subunit: DM992_29675; anthranilate 1,2-dioxygenase ferredoxin component: DM992_29680; anthranilate 1,2-dioxygenase ferredoxin reductase component: DM992_29685.

Further reactions
Benzoyl phosphate => Benzoate. Benzoyl phosphate + H2O <=> Benzoate + Orthophosphate (R01421, EC 3.6.1.7). Catalysed by acylphosphatase: DM992_25315.
4-Hydroxy-3-methoxy-benzaldehyde => Vanillate. 4-Hydroxy-3-methoxy-benzaldehyde + NAD+ + H2O <=> Vanillate + NADH + H+ (R05699, EC 1.2.1.67). Catalysed by vanillin dehydrogenase: DM992_25720.
Vanillate => 3,4-Dihydroxybenzoate. Vanillate + Oxygen + NADH + H+ <=> 3,4-Dihydroxybenzoate + NAD+ + H2O + Formaldehyde (R05274, EC 1.14.13.82). Catalysed by vanillate monooxygenase: DM992_23760; vanillate monooxygenase ferredoxin subunit: DM992_23765, DM992_09170.
4-Hydroxybenzaldehyde => 4-Hydroxybenzoate. 4-Hydroxybenzaldehyde + NAD+ + H2O <=> 4-Hydroxybenzoate + NADH + H+ (R01293, EC 1.2.1.28). Catalysed by benzaldehyde dehydrogenase (NAD): DM992_41140, DM992_41230, DM992_18240.
(S)-4-Hydroxymandelate => 4-Hydroxyphenylglyoxylate. (S)-4-Hydroxymandelate + Acceptor <=> 4-Hydroxyphenylglyoxylate + Reduced acceptor (R04160, EC 1.1.99.31). Catalysed by (S)-mandelate dehydrogenase: DM992_18225.
4-Hydroxyphenylglyoxylate => 4-Hydroxybenzaldehyde. 4-Hydroxyphenylglyoxylate <=> 4-Hydroxybenzaldehyde + CO2 (R02672, EC 4.1.1.7). Catalysed by benzoylformate decarboxylase: DM992_18245.
(S)-Mandelate => alpha-Oxo-benzeneacetic acid. (S)-Mandelate + FMN <=> alpha-Oxo-benzeneacetic acid + Reduced FMN (R07664, EC 1.1.99.31). Catalysed by (S)-mandelate dehydrogenase: DM992_18225.
alpha-Oxo-benzeneacetic acid => Benzaldehyde. alpha-Oxo-benzeneacetic acid <=> Benzaldehyde + CO2 (R01764, EC 4.1.1.7). Catalysed by benzoylformate decarboxylase: DM992_18245.
Benzaldehyde => Benzoate. Benzaldehyde + NAD+ + H2O <=> Benzoate + NADH + H+ (R01419, EC 1.2.1.28). Catalysed by benzaldehyde dehydrogenase (NAD): DM992_41140, DM992_41230, DM992_18240.
Phenol => 4-Hydroxybenzoate. 4-Hydroxybenzoate <=> Phenol + CO2 (R01238, EC 4.1.1.61). Catalysed by flavin prenyltransferase: DM992_01525.
Nitrobenzene => Catechol. Nitrobenzene + Oxygen + NADH + H+ <=> Catechol + Nitrite + NAD+ (R07706, EC 1.14.12.23). Catalysed by naphthalene 1,2-dioxygenase ferredoxin component: DM992_22155.
Crotonoyl-CoA => (S)-3-Hydroxybutanoyl-CoA. (S)-3-Hydroxybutanoyl-CoA <=> Crotonoyl-CoA + H2O (R03026, EC 4.2.1.17). Catalysed by enoyl-CoA hydratase: DM992_01340.
Thiobenzamide => Thiobenzamide S-oxide. Thiobenzamide + Oxygen + NADPH + H+ <=> Thiobenzamide S-oxide + NADP+ + H2O (R07836, EC 1.14.13.-). Catalysed by monooxygenase: DM992_29010.
Thiobenzamide S-oxide => Thiobenzamide S,S-dioxide. Thiobenzamide S-oxide + NADPH + H+ + Oxygen <=> Thiobenzamide S,S-dioxide + NADP+ + H2O (R07837, EC 1.14.13.-). Catalysed by monooxygenase: DM992_29010.
Benzonitrile => Benzoate. Benzonitrile + 2 H2O <=> Benzoate + Ammonia (R05591, EC 3.5.5.1). Catalysed by nitrilase: DM992_18215, DM992_36660, DM992_02770, DM992_39535.
Benzamide => Benzoate. Benzamide + H2O <=> Benzoate + Ammonia (R05590, EC 3.5.1.4). Catalysed by amidase: DM992_05435, DM992_20720, DM992_28260, DM992_28740, DM992_31285, DM992_02900.

Compounds on the reference map, across all species
Catechol; Anthranilate; Phenol; 4-Hydroxybenzoate; Benzoate; 2,3-Dihydroxybenzoate; 3,4-Dihydroxybenzoate; Benzaldehyde; Aniline; p-Benzoquinone; Benzoyl-CoA; Hydroquinone; 4-Aminobenzoate; 3-Hydroxyanthranilate; 4-Hydroxybenzaldehyde; 4-Hydroxy-3-methoxy-benzaldehyde; 4-Nitrophenol; Crotonoyl-CoA; 1,2,3-Trihydroxybenzene; (S)-3-Hydroxybutanoyl-CoA; Gallate; o-Methoxyphenol; (R)-Mandelate; (S)-Mandelate; 2-Aminophenol; alpha-Oxo-benzeneacetic acid; Phloroglucinol; 2-Maleylacetate; 4-Nitrocatechol; Anthraniloyl-CoA; 4-Hydroxyaniline; Hydroxylaminobenzene; Phenolic phosphate; Benzene-1,2,4-triol; 4-Hydroxybenzoyl-CoA; (S)-4-Hydroxymandelate; 4-Nitrophenyl phosphate; 4-Hydroxyphenylglyoxylate; 2-Pyrone-4,6-dicarboxylate; 2-Aminomuconate semialdehyde; (1E)-4-Oxobut-1-ene-1,2,4-tricarboxylate; 4-Carboxy-2-hydroxymuconate semialdehyde; 2-Amino-5-oxocyclohex-1-enecarbonyl-CoA; 3-O-Methylgallate; Benzoyl phosphate; Vanillyl alcohol; 4-Aminobenzenesulfonate; Terephthalate; Parathion; Aminoparathion; Paraoxon; Diethylthiophosphoric acid; Diethylphosphoric acid; Vanillate; 4-Carboxy-4'-sulfoazobenzene; 4-Sulfocatechol; 3-Sulfomuconate; 4-Sulfolactone; Dihydrophloroglucinol; Nitrobenzene; Nitrosobenzene; 2-Hydroxy-1,4-benzoquinone; (R)-Mandelamide; 1,4-Cyclohexanedione; Benzonitrile; Benzamide; Syringic acid; 3-Nitrophenol; 3-Hydroxyaminophenol; Aminohydroquinone; Phenylboronic acid; o-Nitrobenzoate; o-Hydroxylaminobenzoate; Cyclopropanecarboxylate; Cyclopropanecarboxyl-CoA; 3-Hydroxy-5-oxohexanoate; 3-Hydroxy-5-oxohexanoyl-CoA; Thiobenzamide; Thiobenzamide S-oxide; Thiobenzamide S,S-dioxide; 5-Carboxyvanillic acid; 4-Carboxy-2-hydroxy-6-methoxy-6-oxohexa-2,4-dienoate; 5,5'-Dehydrodivanillate; 2,2',3-Trihydroxy-3'-methoxy-5,5'-dicarboxybiphenyl; 4-[2-(5-Carboxy-2-hydroxy-3-methoxyphenyl)-2-oxoethylidene]-2-hydroxy-2-pentenedioate; 4-Aminocatechol

This pathway is Aminobenzoate degradation - Burkholderia sp. JP2-270.
KEGG pathway burk00627
Class: Metabolism > Xenobiotics biodegradation and metabolism

Modules complete in this genome
Anthranilate degradation, anthranilate => catechol (M00637)

Related pathways
Benzoate degradation; Tryptophan metabolism
